ethanol degradation IV in Pseudomonas putida KT2440
Subsystem of RA10 (SystemsBioinformatics/pub-data), a genome-scale metabolic model of Pseudomonas putida KT2440. It holds 3 reactions and 6 genes.

1. ethanol peroxidase (RXN66-1), EC 1.11.1.6
   ethanol + hydrogen peroxide → acetaldehyde + 2 H2O  (system)
   Genes: PP_0481

2. acetaldehyde dehydrogenase (NAD+) (RXN66-3), EC 1.2.1.3
   acetaldehyde + NAD+ + H2O → acetate + NADH + 2 H+  (system)
   Genes: PP_0545 or PP_2680 or PP_5120

3. acetyl CoA synthetase;acetate:CoA ligase (AMP-forming);acetyl-CoA synthetase (AMP-forming);acetyl-coA synthetase (ACETATE--COA-LIGASE-RXN), EC 6.2.1.1
   acetate + ATP + coenzyme A → acetyl-CoA + AMP + diphosphate  (system)
   Genes: PP_4487 or PP_4702

Genes: PP_4487, PP_4702, PP_0545, PP_2680, PP_5120, PP_0481